# Metabolic pathways - Oryza sativa japonica (Japanese rice) (RAPDB) (part 10 of 14)
KEGG pathway dosa01100
Organism: Oryza sativa japonica (Japanese rice) (RAPDB) (Eukaryotes > Plants > Monocots > Grass family)
The steps and any description are KEGG's general ones. This genome's genes are matched to them by orthology.

Further reactions:
- GTP <=> Guanosine 3'-diphosphate 5'-triphosphate. ATP + GTP <=> AMP + Guanosine 3'-diphosphate 5'-triphosphate (R00429, EC 2.7.6.5). Catalysed by GTP pyrophosphokinase: (RAP-DB) Os03g0340900 (Os03g0340900), (RAP-DB) Os05g0161200 (Os05g0161200), (RAP-DB) Os05g0161500 (Os05g0161500), (RAP-DB) Os05g0161800 (Os05g0161800), (RAP-DB) Os08g0457600 (Os08g0457600), (RAP-DB) Os09g0442600 (Os09g0442600).
- GDP <=> GTP. GTP + Pyruvate <=> GDP + Phosphoenolpyruvate (R00430, EC 2.7.1.40). Catalysed by pyruvate kinase: (RAP-DB) Os01g0276700, (RAP-DB) Os01g0660300, (RAP-DB) Os03g0325000, (RAP-DB) Os03g0672300, (RAP-DB) Os04g0677500, (RAP-DB) Os07g0181000, (RAP-DB) Os10g0571200, (RAP-DB) Os11g0148500, (RAP-DB) Os11g0216000, (RAP-DB) Os12g0145700.
- Xanthosine 5'-phosphate <=> Xanthosine. Xanthosine 5'-phosphate + H2O <=> Xanthosine + Orthophosphate (R02719, EC 3.1.3.5). Catalysed by 5'/3'-nucleotidase: Os01g0709400, Os07g0204500.
- 1,7-Dimethylxanthine <=> 1,7-Dimethyluric acid. 1,7-Dimethylxanthine + Oxygen + H2O <=> 1,7-Dimethyluric acid + Hydrogen peroxide (R07977, EC 1.17.3.2). Catalysed by xanthine dehydrogenase/oxidase: (RAP-DB) Os03g0429800.
- dGTP <=> dGMP. dGTP + H2O <=> dGMP + Diphosphate (R01855, EC 3.6.1.-). Catalysed by XTP/dITP diphosphohydrolase: (RAP-DB) Os10g0457500 (Os10g0457500).
- Deoxyguanosine <=> dGMP. dGMP + H2O <=> Deoxyguanosine + Orthophosphate (R01968, EC 3.1.3.5, 3.1.3.89). Catalysed by 5'/3'-nucleotidase: Os01g0709400, Os07g0204500; 5'-deoxynucleotidase: Os02g0179100.
- Tetrahydrofolate <=> 10-Formyltetrahydrofolate. 10-Formyltetrahydrofolate + H2O <=> Formate + Tetrahydrofolate (R00944, EC 3.5.1.10). Catalysed by formyltetrahydrofolate deformylase: Os03g0102100.
- Folinic acid <=> 5,10-Methenyltetrahydrofolate. ATP + Folinic acid + H+ <=> ADP + Orthophosphate + 5,10-Methenyltetrahydrofolate (R02301, EC 6.3.3.2). Catalysed by 5-formyltetrahydrofolate cyclo-ligase: Os07g0578600, Os12g0168000.
- Tetrahydrofolate <=> 10-Formyltetrahydrofolate. L-Methionyl-tRNA + 10-Formyltetrahydrofolate <=> Tetrahydrofolate + N-Formylmethionyl-tRNA (R03940, EC 2.1.2.9). Catalysed by methionyl-tRNA formyltransferase: Os01g0687500.
- Tetrahydrofolate <=> 5,10-Methenyltetrahydrofolate. 5'-Phosphoribosylglycinamide + 5,10-Methenyltetrahydrofolate + H2O <=> 5'-Phosphoribosyl-N-formylglycinamide + Tetrahydrofolate (R04326, EC 2.1.2.2). Catalysed by phosphoribosylglycinamide formyltransferase: (RAP-DB) Os05g0270800, (RAP-DB) Os08g0500900.
- Methanethiol <=> Hydrogen sulfide. Methanethiol + Oxygen + H2O <=> Hydrogen sulfide + Formaldehyde + Hydrogen peroxide (R01851, EC 1.8.3.4). Catalysed by methanethiol oxidase: Os01g0916400.
- Thiosulfate <=> Sulfite. Thiosulfate + Cyanide ion <=> Sulfite + Thiocyanate (R01931, EC 2.8.1.1). Catalysed by thiosulfate/3-mercaptopyruvate sulfurtransferase: (RAP-DB) Os02g0167100, (RAP-DB) Os12g0608600.
- Sulfate <=> Adenylyl sulfate. ADP + Sulfate <=> Orthophosphate + Adenylyl sulfate (R00530, EC 2.7.7.5). Catalysed by sulfate adenylyltransferase (ADP) / adenylylsulfatase: Os04g0535400.
- ADP <=> AMP. ADP + H2O <=> AMP + Orthophosphate (R00122, EC 3.6.1.5). Catalysed by apyrase: Os03g0378000, Os08g0436100; apyrase: Os07g0682800, Os11g0125900, Os11g0126400, Os11g0439600, Os11g0440200, Os12g0123500.
- AMP <=> Adenosine. ATP + Adenosine <=> ADP + AMP (R00185, EC 2.7.1.20). Catalysed by adenosine kinase: (RAP-DB) Os02g0625500 (Os02g0625500), (RAP-DB) Os04g0518000 (Os04g0518000).
- AMP <=> Adenine. AMP + Diphosphate <=> Adenine + 5-Phospho-alpha-D-ribose 1-diphosphate (R00190, EC 2.4.2.7). Catalysed by adenine phosphoribosyltransferase: (RAP-DB) Os02g0613900 (Os02g0613900), (RAP-DB) Os04g0504000 (Os04g0504000), (RAP-DB) Os07g0484800 (Os07g0484800), (RAP-DB) Os12g0589100 (Os12g0589100).
- ATP <=> AMP. ATP + H2O <=> AMP + Diphosphate (R00087, EC 3.6.1.9). Catalysed by ectonucleotide pyrophosphatase/phosphodiesterase family member 1/3: Os01g0196600.
- dATP <=> dADP. dATP + Pyruvate <=> dADP + Phosphoenolpyruvate (R01138, EC 2.7.1.40). Catalysed by pyruvate kinase: (RAP-DB) Os01g0276700, (RAP-DB) Os01g0660300, (RAP-DB) Os03g0325000, (RAP-DB) Os03g0672300, (RAP-DB) Os04g0677500, (RAP-DB) Os07g0181000, (RAP-DB) Os10g0571200, (RAP-DB) Os11g0148500, (RAP-DB) Os11g0216000, (RAP-DB) Os12g0145700.
- dADP <=> dAMP. ATP + dAMP <=> ADP + dADP (R01547, EC 2.7.4.3). Catalysed by adenylate kinase: (RAP-DB) Os03g0130400, (RAP-DB) Os08g0109300, (RAP-DB) Os08g0118900, (RAP-DB) Os08g0288200, (RAP-DB) Os11g0312400, (RAP-DB) Os12g0236400; adenylate kinase: (RAP-DB) Os07g0412400.
- dAMP <=> Deoxyadenosine. dAMP + H2O <=> Deoxyadenosine + Orthophosphate (R02088, EC 3.1.3.5, 3.1.3.89). Catalysed by 5'/3'-nucleotidase: Os01g0709400, Os07g0204500; 5'-deoxynucleotidase: Os02g0179100.
- Sulfate <=> Adenylyl sulfate. Adenylyl sulfate + H2O <=> AMP + Sulfate (R00531, EC 3.6.2.1). Catalysed by sulfate adenylyltransferase (ADP) / adenylylsulfatase: Os04g0535400.
- Sulfite <=> Sulfate. Sulfite + Oxygen + H2O <=> Sulfate + Hydrogen peroxide (R00533, EC 1.8.3.1). Catalysed by sulfite oxidase: Os08g0530400, Os12g0442800.
- S-Sulfanylglutathione <=> Sulfite. S-Sulfanylglutathione + Oxygen + H2O <=> Glutathione + Sulfite (R08678, EC 1.13.11.18). Catalysed by sulfur dioxygenase: Os01g0667200.
- L-Methionine <=> Methanethiol. L-Methionine + H2O <=> Methanethiol + Ammonia + 2-Oxobutanoate (R00654, EC 4.4.1.11). Catalysed by methionine-gamma-lyase: (RAP-DB) Os10g0517500 (Os10g0517500).
- L-Methionine <=> 4-Methylthio-2-oxobutanoic acid. L-Methionine + Indolepyruvate <=> 4-Methylthio-2-oxobutanoic acid + L-Tryptophan (R12055, EC 2.6.1.-). Catalysed by aromatic aminotransferase: (RAP-DB) Os01g0178000 (Os01g0178000).
- Phytyl diphosphate <=> Geranylgeranyl diphosphate. Geranylgeranyl diphosphate + 3 H+ + 3 NADPH <=> Phytyl diphosphate + 3 NADP+ (R02063, EC 1.3.1.83). Catalysed by geranylgeranyl diphosphate/geranylgeranyl-bacteriochlorophyllide a reductase: Os01g0265000, Os02g0744900.
- 1-(5'-Phosphoribosyl)-5-amino-4-imidazolecarboxamide <=> 5-Amino-4-imidazolecarboxyamide. 1-(5'-Phosphoribosyl)-5-amino-4-imidazolecarboxamide + Diphosphate <=> 5-Amino-4-imidazolecarboxyamide + 5-Phospho-alpha-D-ribose 1-diphosphate (R04378, EC 2.4.2.7). Catalysed by adenine phosphoribosyltransferase: (RAP-DB) Os02g0613900, (RAP-DB) Os04g0504000, (RAP-DB) Os07g0484800, (RAP-DB) Os12g0589100.
- Dimethylallyl diphosphate <=> tRNA containing 6-isopentenyladenosine. Dimethylallyl diphosphate + tRNA adenine <=> Diphosphate + tRNA containing 6-isopentenyladenosine (R01122, EC 2.5.1.75). Catalysed by tRNA dimethylallyltransferase: Os01g0968700, Os06g0729800.
- Dimethylallyl diphosphate <=> Isopentenyladenosine-5'-triphosphate. Dimethylallyl diphosphate + ATP <=> Isopentenyladenosine-5'-triphosphate + Diphosphate (R08051, EC 2.5.1.112). Catalysed by adenylate dimethylallyltransferase (cytokinin synthase): Os03g0356900, Os03g0810100, Os05g0551700.
- Isopentenyladenosine-5'-triphosphate <=> trans-Zeatin riboside triphosphate. Isopentenyladenosine-5'-triphosphate + [Reduced NADPH---hemoprotein reductase] + Oxygen <=> trans-Zeatin riboside triphosphate + [Oxidized NADPH---hemoprotein reductase] + H2O (R08053). Catalysed by cytokinin trans-hydroxylase: Os09g0403300.
- 3-Methyl-2-oxobutanoic acid <=> [Dihydrolipoyllysine-residue (2-methylpropanoyl)transferase] S-(2-methylpropanoyl)dihydrolipoyllysine. 3-Methyl-2-oxobutanoic acid + Enzyme N6-(lipoyl)lysine <=> [Dihydrolipoyllysine-residue (2-methylpropanoyl)transferase] S-(2-methylpropanoyl)dihydrolipoyllysine + CO2 (R01701, EC 1.2.4.4). Catalysed by 2-oxoisovalerate dehydrogenase E1 component subunit alpha: Os12g0183100; 2-oxoisovalerate dehydrogenase E1 component subunit beta: Os07g0170100.
- 2-Oxobutanoate <=> 2-(alpha-Hydroxypropyl)thiamine diphosphate. 2-Oxobutanoate + Thiamin diphosphate <=> 2-(alpha-Hydroxypropyl)thiamine diphosphate + CO2 (R10996, EC 1.2.4.4). Catalysed by 2-oxoisovalerate dehydrogenase E1 component subunit alpha: Os12g0183100; 2-oxoisovalerate dehydrogenase E1 component subunit beta: Os07g0170100.
- 2-(alpha-Hydroxypropyl)thiamine diphosphate <=> Enzyme N6-(S-propyldihydrolipoyl)lysine. 2-(alpha-Hydroxypropyl)thiamine diphosphate + Enzyme N6-(lipoyl)lysine <=> Enzyme N6-(S-propyldihydrolipoyl)lysine + Thiamin diphosphate (R10997, EC 1.2.4.4). Catalysed by 2-oxoisovalerate dehydrogenase E1 component subunit alpha: Os12g0183100; 2-oxoisovalerate dehydrogenase E1 component subunit beta: Os07g0170100.
- (S)-3-Methyl-2-oxopentanoic acid <=> [Dihydrolipoyllysine-residue (2-methylpropanoyl)transferase] S-(2-methylbutanoyl)dihydrolipoyllysine. (S)-3-Methyl-2-oxopentanoic acid + Enzyme N6-(lipoyl)lysine <=> [Dihydrolipoyllysine-residue (2-methylpropanoyl)transferase] S-(2-methylbutanoyl)dihydrolipoyllysine + CO2 (R04225, EC 1.2.4.4). Catalysed by 2-oxoisovalerate dehydrogenase E1 component subunit alpha: Os12g0183100; 2-oxoisovalerate dehydrogenase E1 component subunit beta: Os07g0170100.
- (S)-2-Methylbutanoyl-CoA <=> [Dihydrolipoyllysine-residue (2-methylpropanoyl)transferase] S-(2-methylbutanoyl)dihydrolipoyllysine. (S)-2-Methylbutanoyl-CoA + Enzyme N6-(dihydrolipoyl)lysine <=> CoA + [Dihydrolipoyllysine-residue (2-methylpropanoyl)transferase] S-(2-methylbutanoyl)dihydrolipoyllysine (R03174, EC 2.3.1.168). Catalysed by 2-oxoisovalerate dehydrogenase E2 component (dihydrolipoyl transacylase): Os01g0314100.
- alpha-D-Glucose <=> D-Fructose (R00878, EC 5.3.1.5). Catalysed by xylose isomerase: Os07g0669100.
- D-Fructose <=> D-Fructose 6-phosphate. ATP + D-Fructose <=> ADP + D-Fructose 6-phosphate (R00760, EC 2.7.1.1, 2.7.1.4). Catalysed by hexokinase: (RAP-DB) Os01g0190400, (RAP-DB) Os01g0722700, (RAP-DB) Os01g0742500, (RAP-DB) Os01g0940100, (RAP-DB) Os05g0187100, (RAP-DB) Os05g0522500, Os07g0197100, (RAP-DB) Os07g0446800; fructokinase: (RAP-DB) Os01g0894300 (Os01g0894300), (RAP-DB) Os06g0232200 (Os06g0232200), (RAP-DB) Os08g0113100 (Os08g0113100).
- D-Fructose 1-phosphate <=> Glycerone phosphate. D-Fructose 1-phosphate <=> Glycerone phosphate + D-Glyceraldehyde (R02568, EC 4.1.2.13). Catalysed by fructose-bisphosphate aldolase, class I: Os01g0118000, Os01g0905800, Os05g0402700, Os06g0608700, Os08g0120600, Os11g0171300.
- alpha-D-Glucose <=> beta-D-Glucose (R01602, EC 5.1.3.3). Catalysed by aldose 1-epimerase: Os02g0575800, Os03g0381000, Os04g0458300, Os04g0458600, Os09g0108600, Os10g0155500.
- beta-D-Glucose <=> beta-D-Glucose 6-phosphate. ATP + beta-D-Glucose <=> ADP + beta-D-Glucose 6-phosphate (R01600, EC 2.7.1.1). Catalysed by hexokinase: (RAP-DB) Os01g0190400, (RAP-DB) Os01g0722700, (RAP-DB) Os01g0742500, (RAP-DB) Os01g0940100, (RAP-DB) Os05g0187100, (RAP-DB) Os05g0522500, Os07g0197100, (RAP-DB) Os07g0446800.
- CTP <=> CMP. CTP + H2O <=> CMP + Diphosphate (R00515, EC 3.6.1.9). Catalysed by ectonucleotide pyrophosphatase/phosphodiesterase family member 1/3: Os01g0196600.
- CMP <=> Cytidine. CMP + H2O <=> Cytidine + Orthophosphate (R00511, EC 3.1.3.5, 3.1.3.91). Catalysed by 5'/3'-nucleotidase: Os01g0709400, Os07g0204500; 7-methylguanosine nucleotidase: Os03g0648900.
- Cytidine <=> Uridine. Cytidine + H2O <=> Uridine + Ammonia (R01878, EC 3.5.4.5). Catalysed by cytidine deaminase: Os01g0712700.
- Uridine <=> Uracil. Uridine + H2O <=> Uracil + D-Ribose (R01080, EC 3.2.2.3). Catalysed by uridine nucleosidase: Os03g0425200, Os08g0557900, Os09g0567900.
- Malonate <=> Malonyl-CoA. ATP + Malonate + CoA <=> AMP + Diphosphate + Malonyl-CoA (R12300, EC 6.2.1.76, 6.2.1.-). Catalysed by malonyl-CoA/methylmalonyl-CoA synthetase: Os01g0761300.
- Uracil <=> Pseudouridine 5'-phosphate. Uracil + D-Ribose 5-phosphate <=> Pseudouridine 5'-phosphate + H2O (R01055, EC 4.2.1.70). Catalysed by pseudouridylate synthase: Os08g0504400.
- CMP <=> Cytidine. ATP + Cytidine <=> ADP + CMP (R00513, EC 2.7.1.48). Catalysed by uridine kinase: Os02g0273000, Os02g0708200, Os08g0530000, Os09g0505800, Os11g0265000.
- CMP <=> Cytidine. UTP + Cytidine <=> UDP + CMP (R00516). Catalysed by uridine kinase: Os02g0273000, Os02g0708200, Os08g0530000, Os09g0505800, Os11g0265000.
- CMP <=> Cytidine. GTP + Cytidine <=> GDP + CMP (R00517, EC 2.7.1.48). Catalysed by uridine kinase: Os02g0273000, Os02g0708200, Os08g0530000, Os09g0505800, Os11g0265000.
- CMP <=> Cytidine. dATP + Cytidine <=> dADP + CMP (R01548). Catalysed by uridine kinase: Os02g0273000, Os02g0708200, Os08g0530000, Os09g0505800, Os11g0265000.
- CMP <=> Cytidine. dGTP + Cytidine <=> dGDP + CMP (R02091). Catalysed by uridine kinase: Os02g0273000, Os02g0708200, Os08g0530000, Os09g0505800, Os11g0265000.
- CMP <=> Cytidine. dCTP + Cytidine <=> dCDP + CMP (R02371). Catalysed by uridine kinase: Os02g0273000, Os02g0708200, Os08g0530000, Os09g0505800, Os11g0265000.
- CMP <=> Cytidine. dUTP + Cytidine <=> dUDP + CMP (R02372). Catalysed by uridine kinase: Os02g0273000, Os02g0708200, Os08g0530000, Os09g0505800, Os11g0265000.
- CTP <=> CDP. CTP + H2O <=> CDP + Orthophosphate (R00569, EC 3.6.1.5). Catalysed by apyrase: Os03g0378000, Os08g0436100; apyrase: Os07g0682800, Os11g0125900, Os11g0126400, Os11g0439600, Os11g0440200, Os12g0123500.
- CDP <=> CMP. ATP + CMP <=> ADP + CDP (R00512, EC 2.7.4.14). Catalysed by UMP-CMP kinase: Os02g0778400, Os06g0109600, Os07g0624700.
- CDP <=> CMP. CDP + H2O <=> CMP + Orthophosphate (R00514, EC 3.6.1.5). Catalysed by apyrase: Os03g0378000, Os08g0436100; apyrase: Os07g0682800, Os11g0125900, Os11g0126400, Os11g0439600, Os11g0440200, Os12g0123500.
- dCTP <=> dCMP. dCTP + H2O <=> dCMP + Diphosphate (R01668, EC 3.6.1.12). Catalysed by dCTP diphosphatase: Os02g0479300, Os04g0346800, Os04g0515400.
- UTP <=> UDP. UTP + H2O <=> UDP + Orthophosphate (R00159, EC 3.6.1.5). Catalysed by apyrase: Os03g0378000, Os08g0436100; apyrase: Os07g0682800, Os11g0125900, Os11g0126400, Os11g0439600, Os11g0440200, Os12g0123500.
- dUMP <=> dCMP. dCMP + H2O <=> dUMP + Ammonia (R01663, EC 3.5.4.12). Catalysed by dCMP deaminase: Os01g0765000.
- Cadaverine <=> 5-Aminopentanal. Cadaverine + H2O + Oxygen <=> 5-Aminopentanal + Ammonia + Hydrogen peroxide (R06740, EC 1.4.3.21). Catalysed by primary-amine oxidase: Os04g0269600, (RAP-DB) Os04g0476100 (Os04g0476100), (RAP-DB) Os06g0338200 (Os06g0338200), (RAP-DB) Os06g0338700 (Os06g0338700), (RAP-DB) Os07g0572100 (Os07g0572100).
- (S)-2,3,4,5-Tetrahydropyridine-2-carboxylate <=> L-Pipecolate. L-Pipecolate + Oxygen <=> (S)-2,3,4,5-Tetrahydropyridine-2-carboxylate + Hydrogen peroxide (R02204, EC 1.5.3.7). Catalysed by sarcosine oxidase / L-pipecolate oxidase: Os01g0316100, Os12g0543600.
- L-Serine <=> D-Serine (R00589, EC 5.1.1.18). Catalysed by serine racemase: Os04g0555900.
- L-Serine <=> 5,10-Methylenetetrahydromethanopterin. L-Serine + 5,6,7,8-Tetrahydromethanopterin <=> 5,10-Methylenetetrahydromethanopterin + Glycine + H2O (R09099, EC 2.1.2.1). Catalysed by glycine hydroxymethyltransferase: Os01g0874900, Os03g0738400, Os05g0429000, Os11g0455800, Os12g0409000.
- Chitin <=> N-Acetyl-D-glucosamine. Chitin + H2O <=> N-Acetyl-D-glucosamine + Chitin (R01206, EC 3.2.1.14). Catalysed by chitinase: (RAP-DB) Os01g0303100 (Os01g0303100), (RAP-DB) Os01g0660200 (Os01g0660200), (RAP-DB) Os01g0687400 (Os01g0687400), (RAP-DB) Os01g0860400 (Os01g0860400), (RAP-DB) Os01g0860500 (Os01g0860500), (RAP-DB) Os02g0605900 (Os02g0605900), (RAP-DB) Os04g0347200 (Os04g0347200), (RAP-DB) Os04g0376400 (Os04g0376400), (RAP-DB) Os04g0493400 (Os04g0493400), (RAP-DB) Os04g0494100 (Os04g0494100), (RAP-DB) Os11g0462100 (Os11g0462100); basic endochitinase B: (RAP-DB) Os03g0132900 (Os03g0132900), (RAP-DB) Os03g0418000 (Os03g0418000), (RAP-DB) Os05g0399300 (Os05g0399300), (RAP-DB) Os05g0399400 (Os05g0399400), (RAP-DB) Os05g0399700 (Os05g0399700), (RAP-DB) Os06g0726100 (Os06g0726100), (RAP-DB) Os10g0542900 (Os10g0542900), (RAP-DB) Os10g0543400 (Os10g0543400).
- Chitin <=> Chitobiose. Chitin + H2O <=> Chitobiose + Chitin (R02334, EC 3.2.1.14). Catalysed by chitinase: (RAP-DB) Os01g0303100, (RAP-DB) Os01g0660200, (RAP-DB) Os01g0687400, (RAP-DB) Os01g0860400, (RAP-DB) Os01g0860500, (RAP-DB) Os02g0605900, (RAP-DB) Os04g0347200, (RAP-DB) Os04g0376400, (RAP-DB) Os04g0493400, (RAP-DB) Os04g0494100, (RAP-DB) Os11g0462100; basic endochitinase B: (RAP-DB) Os03g0132900, (RAP-DB) Os03g0418000, (RAP-DB) Os05g0399300, (RAP-DB) Os05g0399400, (RAP-DB) Os05g0399700, (RAP-DB) Os06g0726100, (RAP-DB) Os10g0542900, (RAP-DB) Os10g0543400.
- Chitobiose <=> N-Acetyl-D-glucosamine. Chitobiose + H2O <=> 2 N-Acetyl-D-glucosamine (R00022, EC 3.2.1.52). Catalysed by hexosaminidase: (RAP-DB) Os01g0891000, (RAP-DB) Os03g0219400, (RAP-DB) Os05g0115900, (RAP-DB) Os05g0415700, (RAP-DB) Os07g0575500.
- Uroporphyrinogen I <=> Coproporphyrinogen I. Uroporphyrinogen I <=> Coproporphyrinogen I + 4 CO2 (R04972, EC 4.1.1.37). Catalysed by uroporphyrinogen decarboxylase: Os01g0622300, Os03g0337600.
- Protoporphyrin <=> Magnesium protoporphyrin. ATP + Protoporphyrin + Magnesium cation + H2O <=> ADP + Orthophosphate + Magnesium protoporphyrin + 2 H+ (R03877, EC 6.6.1.1). Catalysed by magnesium chelatase subunit H: Os03g0323200, Os07g0656500; magnesium chelatase subunit D: Os03g0811100; magnesium chelatase subunit I: Os03g0563300.
- Links NADPH + Magnesium protoporphyrin monomethyl ester and NADP+ + Divinylprotochlorophyllide. Magnesium protoporphyrin monomethyl ester + 3 NADPH + 3 H+ + 3 Oxygen <=> Divinylprotochlorophyllide + 3 NADP+ + 5 H2O (R10068, EC 1.14.13.81). Catalysed by magnesium-protoporphyrin IX monomethyl ester (oxidative) cyclase: Os01g0279100.
- Protochlorophyllide <=> Chlorophyllide. Chlorophyllide + NADP+ <=> Protochlorophyllide + NADPH + H+ (R03845, EC 1.3.1.33). Catalysed by protochlorophyllide reductase: Os04g0678700, Os10g0496900.
- Chlorophyllide <=> Chlorophyll a. Chlorophyll a + H2O <=> Chlorophyllide + Phytol (R05618, EC 3.1.1.14). Catalysed by chlorophyllase: Os10g0419600.
- Chlorophyllide <=> Chlorophyll a. Chlorophyllide + Phytyl diphosphate <=> Chlorophyll a + Diphosphate (R06284, EC 2.5.1.62). Catalysed by chlorophyll/bacteriochlorophyll a synthase: Os05g0349700.
- Chlorophyllide <=> 7(1)-Hydroxychlorophyllide a. Chlorophyllide + Oxygen + NADPH + H+ <=> 7(1)-Hydroxychlorophyllide a + H2O + NADP+ (R08203, EC 1.14.13.122). Catalysed by chlorophyllide a oxygenase: Os10g0567100, Os10g0567400.
- 7(1)-Hydroxychlorophyllide a <=> Chlorophyllide b. 7(1)-Hydroxychlorophyllide a + Oxygen + NADPH + H+ <=> Chlorophyllide b + 2 H2O + NADP+ (R08204, EC 1.14.13.122). Catalysed by chlorophyllide a oxygenase: Os10g0567100, Os10g0567400.
- 7(1)-Hydroxychlorophyllide a <=> Chlorophyllide b. 7(1)-Hydroxychlorophyllide a + NAD+ <=> Chlorophyllide b + NADH + H+ (R08914, EC 1.1.1.294). Catalysed by chlorophyll(ide) b reductase: Os01g0227100.
- 7(1)-Hydroxychlorophyllide a <=> Chlorophyllide b. 7(1)-Hydroxychlorophyllide a + NADP+ <=> Chlorophyllide b + NADPH + H+ (R08915, EC 1.1.1.294). Catalysed by chlorophyll(ide) b reductase: Os01g0227100.
- Divinylprotochlorophyllide <=> Protochlorophyllide. Divinylprotochlorophyllide + NADPH + H+ <=> Protochlorophyllide + NADP+ (R06896, EC 1.3.1.75). Catalysed by divinyl chlorophyllide a 8-vinyl-reductase: Os03g0351200.
- Heme <=> Heme O. Heme + H2O + trans,trans-Farnesyl diphosphate <=> Heme O + Diphosphate (R07411, EC 2.5.1.141). Catalysed by heme o synthase: Os01g0527700.
- Heme O <=> Heme A. Heme O + H2O + 2 Acceptor <=> Heme A + 2 Reduced acceptor (R07412, EC 1.17.99.9). Catalysed by heme a synthase: Os08g0496000.
- Heme <=> Biliverdin. Heme + 6 Reduced ferredoxin + 3 Oxygen + 6 H+ <=> Biliverdin + Fe2+ + CO + 6 Oxidized ferredoxin + 3 H2O (R11579, EC 1.14.15.20). Catalysed by heme oxygenase (biliverdin-producing, ferredoxin): Os06g0603000.
- L-Proline <=> Hydroxyproline. L-Proline + 2-Oxoglutarate + Oxygen <=> Hydroxyproline + Succinate + CO2 (R01252, EC 1.14.11.2). Catalysed by prolyl 4-hydroxylase: Os01g0174500, Os03g0761900, Os03g0803500, Os04g0346000, Os07g0194500, Os10g0413500, Os10g0415128, Os10g0497800.
- Hydroxyproline <=> L-1-Pyrroline-3-hydroxy-5-carboxylate. Hydroxyproline + NAD+ <=> L-1-Pyrroline-3-hydroxy-5-carboxylate + NADH + H+ (R03291, EC 1.5.1.2). Catalysed by pyrroline-5-carboxylate reductase: Os01g0948400.
- Hydroxyproline <=> L-1-Pyrroline-3-hydroxy-5-carboxylate. Hydroxyproline + NADP+ <=> L-1-Pyrroline-3-hydroxy-5-carboxylate + NADPH + H+ (R03293, EC 1.5.1.2). Catalysed by pyrroline-5-carboxylate reductase: Os01g0948400.
- alpha-D-Ribose 1-phosphate <=> D-Ribose 5-phosphate (R01057, EC 5.4.2.2). Catalysed by phosphoglucomutase: Os03g0712700, Os10g0189100.
- UMP <=> UTP. UTP + H2O <=> UMP + Diphosphate (R00662, EC 3.6.1.9). Catalysed by ectonucleotide pyrophosphatase/phosphodiesterase family member 1/3: Os01g0196600.
- UMP <=> Uridine. UMP + H2O <=> Uridine + Orthophosphate (R00963, EC 3.1.3.5). Catalysed by 5'/3'-nucleotidase: Os01g0709400, Os07g0204500.
- UMP <=> Uracil. UMP + Diphosphate <=> Uracil + 5-Phospho-alpha-D-ribose 1-diphosphate (R00966, EC 2.4.2.9). Catalysed by uracil phosphoribosyltransferase: Os05g0455700.
- UMP <=> Uridine. UTP + Uridine <=> UDP + UMP (R00967). Catalysed by uridine kinase: Os02g0273000, Os02g0708200, Os08g0530000, Os09g0505800, Os11g0265000.
- UMP <=> Uridine. GTP + Uridine <=> GDP + UMP (R00968, EC 2.7.1.48). Catalysed by uridine kinase: Os02g0273000, Os02g0708200, Os08g0530000, Os09g0505800, Os11g0265000.
- UMP <=> Uridine. ITP + Uridine <=> IDP + UMP (R00970). Catalysed by uridine kinase: Os02g0273000, Os02g0708200, Os08g0530000, Os09g0505800, Os11g0265000.
- UMP <=> Uridine. dGTP + Uridine <=> dGDP + UMP (R01880). Catalysed by uridine kinase: Os02g0273000, Os02g0708200, Os08g0530000, Os09g0505800, Os11g0265000.
- UMP <=> Uridine. dTTP + Uridine <=> dTDP + UMP (R02097). Catalysed by uridine kinase: Os02g0273000, Os02g0708200, Os08g0530000, Os09g0505800, Os11g0265000.
- UMP <=> Uridine. dCTP + Uridine <=> dCDP + UMP (R02327). Catalysed by uridine kinase: Os02g0273000, Os02g0708200, Os08g0530000, Os09g0505800, Os11g0265000.
- UMP <=> Uridine. dUTP + Uridine <=> dUDP + UMP (R02332). Catalysed by uridine kinase: Os02g0273000, Os02g0708200, Os08g0530000, Os09g0505800, Os11g0265000.
- Riboflavin <=> FMN. FMN + H2O <=> Riboflavin + Orthophosphate (R00548, EC 3.1.3.102, 3.1.3.2). Catalysed by tartrate-resistant acid phosphatase type 5: (RAP-DB) Os03g0238600 (Os03g0238600), (RAP-DB) Os10g0116800 (Os10g0116800), (RAP-DB) Os11g0549615 (Os11g0549615), (RAP-DB) Os11g0549620 (Os11g0549620); riboflavin kinase / FMN hydrolase: (RAP-DB) Os01g0757900, Os10g0209300, (RAP-DB) Os10g0464400.
- FAD <=> FMN. FAD + H2O <=> AMP + FMN (R00160, EC 3.6.1.18, 3.6.1.9). Catalysed by ectonucleotide pyrophosphatase/phosphodiesterase family member 1/3: Os01g0196600; ADP-ribose/FAD diphosphatase: (RAP-DB) Os09g0553300 (Os09g0553300).
- Thiamin diphosphate <=> Thiamin monophosphate. Thiamin diphosphate + H2O <=> Thiamin monophosphate + Orthophosphate (R00615, EC 3.6.1.-). Catalysed by ribosome biogenesis GTPase / thiamine phosphate phosphatase: Os04g0381600.
- Thiamin diphosphate <=> Thiamin triphosphate. Thiamin diphosphate + ADP <=> Thiamin triphosphate + AMP (R11319, EC 2.7.4.3). Catalysed by adenylate kinase: (RAP-DB) Os03g0130400, (RAP-DB) Os08g0109300, (RAP-DB) Os08g0118900, (RAP-DB) Os08g0288200, (RAP-DB) Os11g0312400, (RAP-DB) Os12g0236400.
- 1-Phosphatidyl-D-myo-inositol <=> Inositol 1-phosphate. 1-Phosphatidyl-D-myo-inositol + H2O <=> Inositol 1-phosphate + 1,2-Diacyl-sn-glycerol (R03332, EC 3.1.4.3). Catalysed by phospholipase C: Os01g0102000, Os01g0955000, Os03g0826600, Os03g0852800, Os11g0593000.
- Inositol 1-phosphate <=> myo-Inositol. Inositol 1-phosphate + H2O <=> myo-Inositol + Orthophosphate (R01185, EC 3.1.3.25). Catalysed by myo-inositol-1(or 4)-monophosphatase: Os02g0169900; inositol-phosphate phosphatase / L-galactose 1-phosphate phosphatase: Os03g0587000; inositol-phosphate phosphatase / L-galactose 1-phosphate phosphatase / histidinol-phosphatase: Os07g0191000.
- myo-Inositol + CDP-diacylglycerol <=> 1-Phosphatidyl-D-myo-inositol. CDP-diacylglycerol + myo-Inositol <=> CMP + 1-Phosphatidyl-D-myo-inositol (R01802, EC 2.7.8.11). Catalysed by CDP-diacylglycerol--inositol 3-phosphatidyltransferase: (RAP-DB) Os02g0123600 (Os02g0123600), Os06g0492000.
- 1-Phosphatidyl-D-myo-inositol <=> 1-Phosphatidyl-1D-myo-inositol 3-phosphate. ATP + 1-Phosphatidyl-D-myo-inositol <=> ADP + 1-Phosphatidyl-1D-myo-inositol 3-phosphate (R03362, EC 2.7.1.137). Catalysed by phosphatidylinositol 3-kinase: Os05g0180600, Os08g0307400.
- 1-Phosphatidyl-D-myo-inositol <=> 1-Phosphatidyl-1D-myo-inositol 3-phosphate. 1-Phosphatidyl-1D-myo-inositol 3-phosphate + H2O <=> 1-Phosphatidyl-D-myo-inositol + Orthophosphate (R03363, EC 3.1.3.67). Catalysed by phosphatidylinositol-3,4,5-trisphosphate 3-phosphatase and dual-specificity protein phosphatase PTEN: Os12g0407500.
- 1-Phosphatidyl-D-myo-inositol <=> 1-Phosphatidyl-1D-myo-inositol 4-phosphate. 1-Phosphatidyl-1D-myo-inositol 4-phosphate + H2O <=> 1-Phosphatidyl-D-myo-inositol + Orthophosphate (R11680, EC 3.1.3.-). Catalysed by phosphatidylinositol 4-phosphatase: Os02g0554300, Os03g0290500, Os11g0309000.
- (GlcN)1 (Ino(acyl)-P)1 (Man)4 (EtN)1 (P)1 <=> (GlcN)1 (Ino(acyl)-P)1 (Man)4 (EtN)2 (P)2. Phosphatidylethanolamine + G00140 <=> 1,2-Diacyl-sn-glycerol + G00141 (R05923, EC 2.7.-.-). Catalysed by GPI ethanolamine phosphate transferase 2/3 subunit F: Os03g0129000; GPI ethanolamine phosphate transferase 3 subunit O: Os10g0170300.
- (GlcN)1 (Ino(acyl)-P)1 (Man)4 (EtN)2 (P)2 <=> (GlcN)1 (Ino(acyl)-P)1 (Man)4 (EtN)3 (P)3. Phosphatidylethanolamine + G00141 <=> 1,2-Diacyl-sn-glycerol + G00151 (R05924, EC 2.7.-.-). Catalysed by GPI ethanolamine phosphate transferase 2/3 subunit F: Os03g0129000; ethanolamine phosphate transferase 2 subunit G: Os02g0781500.
- Menaquinone <=> Menaquinol. Menaquinone + H+ + NADH <=> Menaquinol + NAD+ (R02964, EC 1.6.5.2). Catalysed by NAD(P)H dehydrogenase (quinone): (RAP-DB) Os01g0784800 (Os01g0784800), (RAP-DB) Os03g0748500 (Os03g0748500), (RAP-DB) Os05g0501300 (Os05g0501300), (RAP-DB) Os08g0139200 (Os08g0139200).
- 2-Polyprenyl-6-methoxyphenol <=> 2-Polyprenyl-6-methoxy-1,4-benzoquinone. 2-Polyprenyl-6-methoxyphenol + Oxygen <=> 2-Polyprenyl-6-methoxy-1,4-benzoquinone + H2O (R08773, EC 1.14.13.-). Catalysed by 4-hydroxy-3-polyprenylbenzoate 5-hydroxylase / 2-methoxy-6-polyprenylphenol 4-hydroxylase: The start codon is not identified..
- 2-Polyprenyl-6-methoxy-1,4-benzoquinone <=> 2-Polyprenyl-3-methyl-6-methoxy-1,4-benzoquinone. 2-Polyprenyl-6-methoxy-1,4-benzoquinone + S-Adenosyl-L-methionine <=> 2-Polyprenyl-3-methyl-6-methoxy-1,4-benzoquinone + S-Adenosyl-L-homocysteine (R08774). Catalysed by 2-methoxy-6-polyprenyl-1,4-benzoquinol methylase: (RAP-DB) Os01g0976600.
- L-Homocysteine <=> L-Methionine. S-Methyl-L-methionine + L-Homocysteine <=> 2 L-Methionine (R11063, EC 2.1.1.10). Catalysed by homocysteine S-methyltransferase: (RAP-DB) Os01g0772900 (Os01g0772900), (RAP-DB) Os03g0221200 (Os03g0221200), (RAP-DB) Os10g0422200 (Os10g0422200), (RAP-DB) Os12g0607000 (Os12g0607000).
- UDP-N-acetylmuramoyl-L-alanyl-D-glutamyl-6-carboxy-L-lysyl-D-alanyl-D-alanine <=> Undecaprenyl-diphospho-N-acetylmuramoyl-L-alanyl-D-glutamyl-meso-2,6-diaminopimeloyl-D-alanyl-D-alanine. UDP-N-acetylmuramoyl-L-alanyl-D-glutamyl-6-carboxy-L-lysyl-D-alanyl-D-alanine + di-trans,poly-cis-Undecaprenyl phosphate <=> UMP + Undecaprenyl-diphospho-N-acetylmuramoyl-L-alanyl-D-glutamyl-meso-2,6-diaminopimeloyl-D-alanyl-D-alanine (R05630, EC 2.7.8.13). Catalysed by phospho-N-acetylmuramoyl-pentapeptide-transferase: Os01g0210800.
